# De Novo Triacylglycerol Biosynthesis TG(21:0/13:0/i-22:0) (SMP0109469, PW110512)

Organism: Bos taurus
Category: Metabolic
Propagated by homology from PW036248

## Steps
1. NADH + Dihydroxyacetone phosphate + Hydrogen Ion => NAD + Glycerol 3-phosphate; catalysed by Glycerol-3-phosphate dehydrogenase [NAD(+)], cytoplasmic (GPD1)
2. Heneicosanoyl-CoA + Glycerol 3-phosphate => Coenzyme A + LPA(21:0/0:0); catalysed by Dihydroxyacetone phosphate acyltransferase (GNPAT)
3. Transport: LPA(21:0/0:0) [Mitochondrial Outer Membrane] => LPA(21:0/0:0) [Endoplasmic Reticulum Membrane]
4. LPA(21:0/0:0) + Tridecanoyl-CoA => Coenzyme A + PA(21:0/13:0); catalysed by 1-acyl-sn-glycerol-3-phosphate acyltransferase alpha (AGPAT1)
5. Water + PA(21:0/13:0) => Phosphate + DG(21:0/13:0/0:0); catalysed by Lipin 1 (LPIN1)
6. Isodocosanoyl-CoA + DG(21:0/13:0/0:0) => Coenzyme A + TG(21:0/13:0/i-22:0); catalysed by Diacylglycerol O-acyltransferase 1 (DGAT1)

## Linked pathways
Glycolysis via Dihydroxyacetone phosphate

## Proteins
Glycerol-3-phosphate dehydrogenase [NAD(+)], cytoplasmic (GPD1, Q5EA88); Dihydroxyacetone phosphate acyltransferase (GNPAT, A4IF87); Lipin 1 (LPIN1, E1BPE8); Diacylglycerol O-acyltransferase 1 (DGAT1, Q8MK44); 1-acyl-sn-glycerol-3-phosphate acyltransferase alpha (AGPAT1, Q95JH2)

## Metabolites
Coenzyme A; DG(21:0/13:0/0:0); Dihydroxyacetone phosphate; Glycerol 3-phosphate; Heneicosanoyl-CoA; Hydrogen Ion; Isodocosanoyl-CoA; LPA(21:0/0:0); NAD; NADH; PA(21:0/13:0); Phosphate; TG(21:0/13:0/i-22:0); Tridecanoyl-CoA; Water

## Description
A triglyceride (TG, triacylglycerol, TAG, or triacylglyceride) is an ester derived from glycerol and three fatty acids. Triglycerides are the main constituents of body fat in humans and other animals, as well as vegetable fat. They are also present in the blood to enable the bidirectional transference of adipose fat and blood glucose from the liver, and are a major component of human skin oils (Wikipedia). De novo biosynthesis of triglycerides is also known as the phosphatidic acid pathway, and it is mainly associated with the liver and adipose tissue. All membrane-localized enzymes are coloured dark green in the image. First, dihydroxyacetone phosphate (or glycerone phosphate) from glycolysis is used by the cytosolic enzyme glycerol-3-phosphate dehydrogenase [NAD(+)] to synthesize sn-glycerol 3-phosphate. Second, the mitochondrial outer membrane enzyme glycerol-3-phosphate acyltransferase esterifies an acyl-group to the sn-1 position of sn-glycerol 3-phosphate to form 1-acyl-sn-glycerol 3-phosphate (lysophosphatidic acid or LPA). The next three steps are localized to the endoplasmic reticulum membrane. The enzyme 1-acyl-sn-glycerol-3-phosphate acyltransferase converts LPA into phosphatidic acid (1,2-diacyl-sn-glycerol 3-phosphate) by esterifying an acyl-group to the sn-2 position of the glycerol backbone. Next, magnesium-dependent phosphatidate phosphatase catalyzes the conversion of phosphatidic acid into diacylglycerol. Last, the enzyme diacylglycerol O-acyltransferase synthesizes triacylglycerol from diacylglycerol and a fatty acyl-CoA.